Pathway: Sulfoquinovose metabolism - Sinorhizobium meliloti RMO17
KEGG pathway smer00566
Organism: Sinorhizobium meliloti RMO17 (Prokaryotes > Bacteria > Alphaproteobacteria > Sinorhizobium)
Projected from a reference pathway through KEGG orthologs, so not all of it need apply to this organism.

## Reactions
  UDP-glucose => UDP-6-sulfoquinovose. UDP-glucose + Sulfite <=> UDP-6-sulfoquinovose + H2O (R05775, EC 3.13.1.1). Catalysed by UDP-sulfoquinovose synthase: DU99_15200.
  (2R)-3-Sulfolactate <=> 3-Sulfopyruvate. (2R)-3-Sulfolactate + NAD+ <=> 3-Sulfopyruvate + NADH + H+ (R07136, EC 1.1.1.37). Catalysed by malate dehydrogenase: DU99_16830.
  Links (2R)-3-Sulfolactate and 3-Sulfopyruvate. (2R)-3-Sulfolactate + NADP+ <=> 3-Sulfopyruvate + NADPH + H+ (R07137, EC 1.1.1.338). Catalysed by (2R)-3-sulfolactate dehydrogenase (NADP+): DU99_22025.
